A KEGG organism pathway
Organism: Bacillus sp. LM 4-2 (Prokaryotes > Bacteria > Bacilli > Bacillus)
Projected from a reference pathway through KEGG orthologs, so not all of it need apply to this organism.

[Interactions and regulation (reference wiring, genes placed by orthology)]
* BsLM_3892 [dltD] binds BsLM_3890 [dltB].
* BsLM_3891 [dltC] binds D-Alanine.

[Genes]
* BsLM_2730: putative N-acetylmuramoyl-L-alanine amidase, family 3 [K01448; EC 3.5.1.28]
* BsLM_3571: N-acetylmuramoyl-L-alanine amidase [K01448; EC 3.5.1.28]
* BsLM_2373: hypothetical protein [K01448; EC 3.5.1.28]
* BsLM_1840: N-acetylmuramoyl-L-alanine amidase [K01448; EC 3.5.1.28]
* BsLM_0157: N-acetylmuramoyl-L-alanine amidase [K01448; EC 3.5.1.28]
* BsLM_1363: trypsin domain protein [K04771; EC 3.4.21.107]
* BsLM_3301: hypothetical protein [K04771; EC 3.4.21.107]
* BsLM_3889: D-alanine-poly(phosphoribitol) ligase subunit 1 [K03367; EC 6.1.1.13]
* BsLM_3890: D-alanine esterase for lipoteichoic acid and wall teichoic acid [K03739]
* BsLM_3891: D-alanine-poly(phosphoribitol) ligase subunit 2 [K14188; EC 6.1.1.13]
* BsLM_3892: D-alanine esterase for lipoteichoic acid and wall teichoic acid synthesis [K03740]
* BsLM_0878: phospholipid lysinylation protein [K14205; EC 2.3.2.3]

This pathway is Cationic antimicrobial peptide (CAMP) resistance - Bacillus sp. LM 4-2.
KEGG pathway balm01503
Class: Human Diseases > Drug resistance: antimicrobial
